One subsystem of Shewanella_amazonensis_SB2B_SEED_model (yw595/SEED), a genome-scale metabolic model of Shewanella amazonensis SB2B: 9 reactions and 7 genes.

1. 1-Deoxy-D-xylulose-5-phosphate pyruvate-lyase (carboxylating), EC 2.2.1.7
   Pyruvate + H+ + Glyceraldehyde3-phosphate -> CO2 + 1-deoxy-D-xylulose5-phosphate  (cytosol)
   Genes: peg.2511

2. 1-Deoxy-D-xylulose-5-phosphate isomeroreductase, EC 1.1.1.267
   NADP + 2-C-methyl-D-erythritol4-phosphate <-> NADPH + H+ + 1-deoxy-D-xylulose5-phosphate  (cytosol)
   Genes: peg.1188

3. isopentenyl-diphosphate:NAD(P)+ oxidoreductase, EC 1.17.1.2
   NADPH + H+ + 1-Hydroxy-2-methyl-2-butenyl 4-diphosphate -> H2O + NADP + Isopentenyldiphosphate  (cytosol)
   Genes: peg.966

4. di-trans,poly-cis-Decaprenyl-diphosphate:isopentenyl-diphosphate, EC 2.5.1.31
   7 Isopentenyldiphosphate + trans,trans,cis-Geranylgeranyl diphosphate -> 7 PPi + Bactoprenyl diphosphate  (cytosol)
   Genes: peg.1186

5. Farnesyl diphosphate:Isopentenyl diphosphate farnesyl transferase, EC 2.5.1.-
   Isopentenyldiphosphate + Farnesyldiphosphate -> PPi + trans,trans,cis-Geranylgeranyl diphosphate  (cytosol)
   Genes: peg.1186

6. dimethyallyl diphosphate:NADP+ oxidoreductase, EC 1.17.1.2
   NADPH + H+ + 1-Hydroxy-2-methyl-2-butenyl 4-diphosphate -> H2O + NADP + DMAPP  (cytosol)
   Genes: peg.966

7. CTP: 2-C-Methyl-D-erythritol 4-phosphate cytidylyltransferase, EC 2.7.7.60
   CTP + 2-C-methyl-D-erythritol4-phosphate <-> PPi + 4--cytidine5-diphospho-2-C-methyl-D-erythritol  (cytosol)
   Genes: peg.1076

8. ATP: 4-(Cytidine 5'-diphospho)-2-C-methyl-D-erythritol, EC 2.7.1.148
   ATP + 4--cytidine5-diphospho-2-C-methyl-D-erythritol <-> ADP + 2-phospho-4--cytidine5-diphospho-2-C-methyl-D-erythritol  (cytosol)
   Genes: peg.2652

9. 2-Phospho-4-(cytidine 5'-diphospho)-2-C-methyl-D-erythritol, EC 4.6.1.12
   2-phospho-4--cytidine5-diphospho-2-C-methyl-D-erythritol <-> CMP + 2-C-methyl-D-erythritol2-4-cyclodiphosphate  (cytosol)
   Genes: peg.1077

Genes: peg.1077, peg.2511, peg.2652, peg.1186, peg.966, peg.1188, peg.1076

Subsystem: Mevalonate Branch of Isoprenoid Biosynthesis